One subsystem of Rectum.out.p_ctg.gfa.seq.fa.len.circular.fa.047 (ParkinsonLab/ChickenGIT_modeling), a genome-scale metabolic model of an organism or community that the file does not name: 5 reactions and 2 genes.

reaction | equation | compartment | EC | gene rule | PMID
Benzaldehyde:NAD+ oxidoreductase | H2O + NAD + Benzaldehyde <=> 2 H+ + NADH + Benzoate | cytosol | 1.2.1.28 | Rectum_out_p_ctg_gfa_seq_fa_len_circular_1582649_1584064 | -
Gentisate aldehyde:NAD+ oxidoreductase | H2O + NAD + Gentisate aldehyde <=> 2 H+ + NADH + Gentisate | cytosol | 1.2.1.29 | Rectum_out_p_ctg_gfa_seq_fa_len_circular_1582658_1584088 | -
4-Hydroxyphenylacetaldehyde:NAD+ oxidoreductase | H2O + NAD + 4-Hydroxyphenylacetaldehyde <=> 2 H+ + NADH + 4-Hydroxyphenylacetate | cytosol | 1.2.1.29 | Rectum_out_p_ctg_gfa_seq_fa_len_circular_1582658_1584088 | -
3,4-Dihydroxyphenylacetaldehyde:NAD+ oxidoreductase | H2O + NAD + Protocatechuatealdehyde <=> 2 H+ + NADH + Homoprotocatechuate | cytosol | 1.2.1.3, 1.1.1.70 | Rectum_out_p_ctg_gfa_seq_fa_len_circular_1582658_1584088 | -
p-cumic aldehyde:NAD+ oxidoreductase | H2O + NAD + Cuminaldehyde <=> 2 H+ + NADH + p-Cumate | cytosol | 1.2.1.29 | Rectum_out_p_ctg_gfa_seq_fa_len_circular_1582658_1584088 | -

Genes: Rectum_out_p_ctg_gfa_seq_fa_len_circular_1582649_1584064, Rectum_out_p_ctg_gfa_seq_fa_len_circular_1582658_1584088

Subsystem: 4-nitrotoluene degradation I